# Fatty acid degradation - Arthrobacter sp. PAMC25284
KEGG pathway artc00071
Organism: Arthrobacter sp. PAMC25284 (Prokaryotes > Bacteria > Actinomycetota > Arthrobacter)
Genes are placed on KEGG's reference pathway by orthology. The organism may not use every step.
Only part of this genome's gene assignments is listed here.
Class: Metabolism > Lipid metabolism

Reactions:
- 3-Oxohexanoyl-CoA <=> Butanoyl-CoA + Acetyl-CoA. Acetyl-CoA + Butanoyl-CoA <=> CoA + 3-Oxohexanoyl-CoA (R01177, EC 2.3.1.9). Catalysed by acetyl-CoA C-acetyltransferase: KY499_10290.
- Acetoacetyl-CoA <=> Acetyl-CoA. 2 Acetyl-CoA <=> CoA + Acetoacetyl-CoA (R00238, EC 2.3.1.9). Catalysed by acetyl-CoA C-acetyltransferase: KY499_10290.
